Organism: Bos taurus
Category: Metabolite Pathway / Metabolic
Propagated by homology from SMP0018427

## Reactions among these elements
1. Dihydroxyacetone phosphate + NADH => Glycerol 3-phosphate + NAD; catalyst: Glycerol-3-phosphate dehydrogenase [NAD(+)], cytoplasmic (GPD1)
2. Stearoyl-CoA + Glycerol 3-phosphate => Coenzyme A + LysoPA(18:0/0:0); catalyst: Glycerol-3-phosphate acyltransferase (GNPAT), glycerol-3-phosphate acyltransferase
3. LysoPA(18:0/0:0) + Palmitoleyl-CoA => Coenzyme A + PA(18:0/16:1(9Z)); catalyst: 1-Acyl-sn-glycerol-3-phosphate acyltransferase
4. PA(18:0/16:1(9Z)) + Water => DG(18:0/16:1(9Z)/0:0) + Phosphate; catalyst: Phosphatidate phosphatase
5. DG(18:0/16:1(9Z)/0:0) + Gondoyl-CoA => TG(18:0/16:1(9Z)/20:1(11Z)) + Coenzyme A; catalyst: Diacylglycerol O-acyltransferase

## Proteins
Glycerol-3-phosphate dehydrogenase [NAD(+)], cytoplasmic (GPD1, Q5EA88)

## Metabolites
Coenzyme A; DG(18:0/16:1(9Z)/0:0); Dihydroxyacetone phosphate; Glycerol 3-phosphate; Gondoyl-CoA; Hydrogen Ion; LysoPA(18:0/0:0); NAD; NADH; PA(18:0/16:1(9Z)); Palmitoleyl-CoA; Phosphate; Stearoyl-CoA; TG(18:0/16:1(9Z)/20:1(11Z)); Water

## Summary
A triglyceride (TG, triacylglycerol, TAG, or triacylglyceride) is an ester derived from glycerol and three fatty acids. Triglycerides are the main constituents of body fat in humans and other animals, as well as vegetable fat. They are also present in the blood to enable the bidirectional transference of adipose fat and blood glucose from the liver, and are a major component of human skin oils. (Wikipedia) De novo biosynthesis of triglycerides is also known as the phosphatidic acid pathway, and it is mainly associated with the liver and adipose tissue. All membrane-localized enzymes are coloured dark green in the image. First, dihydroxyacetone phosphate (or glycerone phosphate) from glycolysis is used by the cytosolic enzyme glycerol-3-phosphate dehydrogenase [NAD(+)] to synthesize sn-glycerol 3-phosphate. Second, the mitochondrial outer membrane enzyme glycerol-3-phosphate acyltransferase esterifies an acyl-group to the sn-1 position of sn-glycerol 3-phosphate to form 1-acyl-sn-glycerol 3-phosphate (lysophosphatidic acid or LPA). The next three steps are localized to the endoplasmic reticulum membrane. The enzyme 1-acyl-sn-glycerol-3-phosphate acyltransferase converts LPA into phosphatidic acid (1,2-diacyl-sn-glycerol 3-phosphate) by esterifying an acyl-group to the sn-2 position of the glycerol backbone. Next, magnesium-dependent phosphatidate phosphatase catalyzes the conversion of phosphatidic acid into diacylglycerol. Last, the enzyme diacylglycerol O-acyltransferase synthesizes triacylglycerol from diacylglycerol and a fatty acyl-CoA.

## References
PMID 16305752, PMID 16276094, PMID 11860120, PMID 19393038, PMID 11827942, PMID 12077321

Pathway: De Novo Triacylglycerol Biosynthesis TG(18:0/16:1(9Z)/20:1(11Z)) (SMP0152305)